Glycine, serine and threonine metabolism in an organism or community that the file does not name
Subsystem of S51_minglc_871_04-11-2021 (andreas-wagner-uzh/community-assembly-2022), a genome-scale metabolic model of an organism or community that the file does not name. It holds 9 reactions.
The model file names no subsystems; reactions are grouped by the subsystem or pathway that their identifiers have in BiGG, VMH, KEGG or MetaCyc, so a group may be only a fragment of its pathway.

- L-Serine + 3ig3p => H2O + L-Tryptophan + Glyceraldehyde3-phosphate in the cytosol. L-Serine hydro-lyase (adding indoleglycerol-phosphate), no gene assigned.
- L-Serine <=> NH3 + Pyruvate in the cytosol. L-serine ammonia-lyase, no gene assigned.
- NADP + chol => NADPH + H+ + betald in the cytosol. rxn12191, no gene assigned.
- H2O + O2 + betald <=> H2O2 + H+ + glyb in the cytosol. betaine aldehyde:oxygen oxidoreductase, no gene assigned.
- S-Adenosyl-L-methionine + Glycocyamine => S-Adenosyl-homocysteine + Creatine in the cytosol. S-Adenosyl-L-methionine:guanidinoacetate N-methyltransferase, no gene assigned.
- S-Adenosyl-L-methionine + Glycine <=> S-Adenosyl-homocysteine + sarcs in the cytosol. S-Adenosyl-L-methionine:glycine methyltransferase, no gene assigned.
- Glycine + Succinyl-CoA => CoA + CO2 + 5aop in the cytosol. Succinyl-CoA:glycine C-succinyl-transferase(decarboxylating), no gene assigned.
- 2-Oxoglutarate + Glycine <=> L-Glutamate + glx in the cytosol. Glycine:2-oxoglutarate aminotransferase, no gene assigned.
- L-Glutamate + aspsa => 2-Oxoglutarate + L-2,4-Diaminobutyrate in the cytosol. L-2,4-diaminobutyrate:2-oxoglutarate 4-aminotransferase, no gene assigned.